A KEGG organism pathway
Organism: Thermosulfuriphilus ammonigenes (Prokaryotes > Bacteria > Thermodesulfobacteriota > Thermosulfuriphilus) (part 4 of 5)
The steps and any description are KEGG's general ones. This genome's genes are matched to them by orthology.

Further reactions:
  Demethylmenaquinol <=> Menaquinol. Demethylmenaquinol + S-Adenosyl-L-methionine <=> Menaquinol + S-Adenosyl-L-homocysteine (R09736, EC 2.1.1.163). Catalysed by demethylmenaquinone methyltransferase / 2-methoxy-6-polyprenyl-1,4-benzoquinol methylase: G4V39_03345.
  4-Hydroxybenzoate + all-trans-Polyprenyl diphosphate <=> 4-Hydroxy-3-polyprenylbenzoate. all-trans-Polyprenyl diphosphate + 4-Hydroxybenzoate <=> 4-Hydroxy-3-polyprenylbenzoate + Diphosphate (R05000, EC 2.5.1.39). Catalysed by 4-hydroxybenzoate polyprenyltransferase: ubiA (G4V39_03490).
  4-Hydroxy-3-polyprenylbenzoate <=> 2-Polyprenylphenol. 2-Polyprenylphenol + CO2 <=> 4-Hydroxy-3-polyprenylbenzoate (R04985, EC 4.1.1.98). Catalysed by 4-hydroxy-3-polyprenylbenzoate decarboxylase: G4V39_03340; flavin prenyltransferase: G4V39_03335.
  2-Methoxy-6-all-trans-polyprenyl-1,4-benzoquinol <=> 5-Methoxy-2-methyl-3-(all-trans-polyprenyl)benzene-1,4-diol. S-Adenosyl-L-methionine + 2-Methoxy-6-all-trans-polyprenyl-1,4-benzoquinol <=> S-Adenosyl-L-homocysteine + 5-Methoxy-2-methyl-3-(all-trans-polyprenyl)benzene-1,4-diol (R09737, EC 2.1.1.201). Catalysed by demethylmenaquinone methyltransferase / 2-methoxy-6-polyprenyl-1,4-benzoquinol methylase: G4V39_03345.
  N-Succinyl-2-L-amino-6-oxoheptanedioate <=> N-Succinyl-LL-2,6-diaminoheptanedioate. N-Succinyl-LL-2,6-diaminoheptanedioate + 2-Oxoglutarate <=> N-Succinyl-2-L-amino-6-oxoheptanedioate + L-Glutamate (R04475, EC 2.6.1.17). Catalysed by acetylornithine/N-succinyldiaminopimelate aminotransferase: G4V39_04980.
  Phenylacetic acid <=> Phenylacetyl-CoA. ATP + Phenylacetic acid + CoA <=> AMP + Diphosphate + Phenylacetyl-CoA (R02539, EC 6.2.1.30). Catalysed by phenylacetate-CoA ligase: G4V39_01200, G4V39_01320.
  (Z)-But-2-ene-1,2,3-tricarboxylate <=> (2S,3R)-3-Hydroxybutane-1,2,3-tricarboxylate. (2S,3R)-3-Hydroxybutane-1,2,3-tricarboxylate <=> (Z)-But-2-ene-1,2,3-tricarboxylate + H2O (R04425, EC 4.2.1.99). Catalysed by aconitate hydratase A / 2-methylisocitrate dehydratase: G4V39_09360.
  L-Leucine <=> 4-Methyl-2-oxopentanoate. L-Leucine + 2-Oxoglutarate <=> 4-Methyl-2-oxopentanoate + L-Glutamate (R01090, EC 2.6.1.42). Catalysed by branched-chain amino acid aminotransferase: G4V39_00320.
  Oxaloacetate <=> L-Aspartate. L-Aspartate + 2-Oxoglutarate <=> Oxaloacetate + L-Glutamate (R00355, EC 2.6.1.1). Catalysed by aspartate aminotransferase: G4V39_01855; aspartate aminotransferase: G4V39_09045.
  Pyruvate <=> L-Alanine. L-Alanine + 2-Oxoglutarate <=> Pyruvate + L-Glutamate (R00258, EC 2.6.1.2). Catalysed by alanine-synthesizing transaminase: G4V39_05940.
  CO2 <=> Formylmethanofuran. Formylmethanofuran + 2 Oxidized ferredoxin + H2O <=> Methanofuran + 2 Reduced ferredoxin + CO2 + 2 H+ (R03015, EC 1.2.7.12). Catalysed by formylmethanofuran dehydrogenase subunit E: G4V39_09030.
  Coenzyme M 7-mercaptoheptanoylthreonine-phosphate heterodisulfide <=> Coenzyme B + Coenzyme M. Coenzyme B + Coenzyme M + 2 Oxidized ferredoxin <=> Coenzyme M 7-mercaptoheptanoylthreonine-phosphate heterodisulfide + 2 Reduced ferredoxin + 2 H+ (R11931, EC 1.8.7.3). Catalysed by heterodisulfide reductase subunit A2: G4V39_00765, G4V39_00780, G4V39_01685; heterodisulfide reductase subunit B2: G4V39_00785; heterodisulfide reductase subunit C2: G4V39_00790, G4V39_01675.
  Coenzyme M 7-mercaptoheptanoylthreonine-phosphate heterodisulfide <=> Coenzyme B + Coenzyme M. Coenzyme B + Coenzyme M + 2 Coenzyme F420 + 2 Reduced ferredoxin + 2 H+ <=> Coenzyme M 7-mercaptoheptanoylthreonine-phosphate heterodisulfide + 2 Reduced coenzyme F420 + 2 Oxidized ferredoxin (R11928, EC 1.8.98.4). Catalysed by heterodisulfide reductase subunit A2: G4V39_00765, G4V39_00780, G4V39_01685; heterodisulfide reductase subunit B2: G4V39_00785; heterodisulfide reductase subunit C2: G4V39_00790, G4V39_01675.
  Coenzyme M 7-mercaptoheptanoylthreonine-phosphate heterodisulfide <=> Coenzyme B + Coenzyme M. Coenzyme B + Coenzyme M + 2 Reduced ferredoxin + 2 H+ <=> Coenzyme M 7-mercaptoheptanoylthreonine-phosphate heterodisulfide + 2 Oxidized ferredoxin + 2 Hydrogen (R11943, EC 1.8.98.5). Catalysed by heterodisulfide reductase subunit A2: G4V39_00765, G4V39_00780, G4V39_01685; heterodisulfide reductase subunit B2: G4V39_00785; heterodisulfide reductase subunit C2: G4V39_00790, G4V39_01675; F420-non-reducing hydrogenase iron-sulfur subunit: G4V39_00760, G4V39_00775, G4V39_01670, G4V39_01680.
  Coenzyme M 7-mercaptoheptanoylthreonine-phosphate heterodisulfide <=> Coenzyme B + Coenzyme M. Coenzyme B + Coenzyme M + 2 Reduced ferredoxin + 2 CO2 + 2 H+ <=> Coenzyme M 7-mercaptoheptanoylthreonine-phosphate heterodisulfide + 2 Oxidized ferredoxin + 2 Formate (R11944, EC 1.8.98.6). Catalysed by heterodisulfide reductase subunit A2: G4V39_00765, G4V39_00780, G4V39_01685; heterodisulfide reductase subunit B2: G4V39_00785; heterodisulfide reductase subunit C2: G4V39_00790, G4V39_01675; F420-non-reducing hydrogenase iron-sulfur subunit: G4V39_00760, G4V39_00775, G4V39_01670, G4V39_01680.
  N-Acetyl-L-citrulline <=> L-Citrulline. N-Acetyl-L-citrulline + H2O <=> Acetate + L-Citrulline (R09107, EC 3.5.1.16). Catalysed by acetylornithine deacetylase: G4V39_11130.
  Anthraniloyl-CoA <=> 2-Methylquinolin-4-ol. Anthraniloyl-CoA + 2 Malonyl-CoA <=> 2-Methylquinolin-4-ol + 3 CO2 + 3 CoA (R12049, EC 2.3.1.-). Catalysed by acyl carrier protein: acpP (G4V39_07900).
  Indoleglycerol phosphate <=> Indole. Indoleglycerol phosphate <=> Indole + D-Glyceraldehyde 3-phosphate (R02340, EC 4.2.1.20). Catalysed by tryptophan synthase alpha chain: G4V39_04325; tryptophan synthase beta chain: trpB; tryptophan synthase beta chain: G4V39_06390.
  Nitrogen <=> Ammonia. 16 ATP + Nitrogen + 8 Reduced ferredoxin + 8 H+ + 16 H2O <=> 16 Orthophosphate + 16 ADP + 8 Oxidized ferredoxin + 2 Ammonia + Hydrogen (R05185, EC 1.18.6.1). Catalysed by nitrogenase molybdenum-iron protein alpha chain: nifD (G4V39_02705); nitrogenase iron protein NifH: nifH (G4V39_02720); nitrogenase molybdenum-iron protein beta chain: nifK (G4V39_02700).
  Hydroxylamine <=> Nitrite. Hydroxylamine + H2O + 4 Ferricytochrome c <=> Nitrite + 4 Ferrocytochrome c + 5 H+ (R10164, EC 1.7.2.6). Catalysed by hydroxylamine dehydrogenase: G4V39_02595, G4V39_10675.
  Acetate <=> Acetyl-CoA. ATP + Acetate + CoA <=> AMP + Diphosphate + Acetyl-CoA (R00235, EC 6.2.1.1). Catalysed by acetyl-CoA synthetase: acs (G4V39_02535).
  Acetyl-CoA <=> 5-Methyl-5,6,7,8-tetrahydromethanopterin. Acetyl-CoA + 5,6,7,8-Tetrahydromethanopterin <=> CoA + 5-Methyl-5,6,7,8-tetrahydromethanopterin + CO (R09096). Catalysed by acetyl-CoA decarbonylase/synthase, CODH/ACS complex subunit gamma: G4V39_01650.
  O-Phospho-4-hydroxy-L-threonine <=> 2-Amino-3-oxo-4-phosphonooxybutyrate. O-Phospho-4-hydroxy-L-threonine + NAD+ <=> 2-Amino-3-oxo-4-phosphonooxybutyrate + NADH + H+ (R05681, EC 1.1.1.262). Catalysed by 4-hydroxythreonine-4-phosphate dehydrogenase: pdxA (G4V39_06045).
  2-Amino-3-oxo-4-phosphonooxybutyrate <=> 3-Amino-2-oxopropyl phosphate. 2-Amino-3-oxo-4-phosphonooxybutyrate <=> 3-Amino-2-oxopropyl phosphate + CO2 (R07406, EC 1.1.1.262). Catalysed by 4-hydroxythreonine-4-phosphate dehydrogenase: pdxA.
  3-Amino-2-oxopropyl phosphate <=> Pyridoxine phosphate. 3-Amino-2-oxopropyl phosphate + 1-Deoxy-D-xylulose 5-phosphate <=> Pyridoxine phosphate + Orthophosphate + 2 H2O (R05838, EC 2.6.99.2). Catalysed by pyridoxine 5-phosphate synthase: G4V39_10210.
  7,8-Dihydroneopterin 3'-triphosphate <=> 6-Pyruvoyltetrahydropterin. 7,8-Dihydroneopterin 3'-triphosphate <=> 6-Pyruvoyltetrahydropterin + Triphosphate (R04286, EC 4.2.3.12). Catalysed by 6-pyruvoyltetrahydropterin/6-carboxytetrahydropterin synthase: queD.
  Ammonia <=> L-Glutamine. ATP + L-Glutamate + Ammonia <=> ADP + Orthophosphate + L-Glutamine (R00253, EC 6.3.1.2). Catalysed by glutamine synthetase: glnA (G4V39_05530).
  (2R)-O-Phospho-3-sulfolactate <=> (2R)-3-Sulfolactate. (2R)-O-Phospho-3-sulfolactate + H2O <=> (2R)-3-Sulfolactate + Orthophosphate (R05789, EC 3.1.3.71). Catalysed by 2-phosphosulfolactate phosphatase: G4V39_02080.
  (2R)-3-Sulfolactate <=> 3-Sulfopyruvate. (2R)-3-Sulfolactate + NAD+ <=> 3-Sulfopyruvate + NADH + H+ (R07136, EC 1.1.1.37). Catalysed by malate dehydrogenase: mdh.
  D-Glyceraldehyde <=> D-Glycerate. D-Glyceraldehyde + H2O + Oxidized ferredoxin <=> D-Glycerate + H+ + Reduced ferredoxin (R08571, EC 1.2.7.5). Catalysed by aldehyde:ferredoxin oxidoreductase: G4V39_01885, G4V39_09010.
  L-Tyrosine <=> 3-(4-Hydroxyphenyl)pyruvate. L-Tyrosine + 2-Oxoglutarate <=> 3-(4-Hydroxyphenyl)pyruvate + L-Glutamate (R00734, EC 2.6.1.1, 2.6.1.9). Catalysed by aspartate aminotransferase: G4V39_01855; histidinol-phosphate aminotransferase: G4V39_10850; aspartate aminotransferase: G4V39_09045.
  O-Phospho-L-homoserine <=> L-Threonine. O-Phospho-L-homoserine + H2O <=> L-Threonine + Orthophosphate (R01466, EC 4.2.3.1). Catalysed by threonine synthase: G4V39_05210.
  Nitrate <=> Nitrite. Nitrite + Acceptor + H2O <=> Nitrate + Reduced acceptor (R00798, EC 1.7.99.-). Catalysed by nitrate reductase (cytochrome): G4V39_10645.
  Nitrate <=> Nitrite. 2 Ferrocytochrome + Nitrate <=> 2 Ferricytochrome + Nitrite + H2O (R03071, EC 1.9.6.1). Catalysed by nitrate reductase (cytochrome): G4V39_10645.
  GTP <=> (8S)-3',8-Cyclo-7,8-dihydroguanosine 5'-triphosphate. GTP + S-Adenosyl-L-methionine + Reduced acceptor <=> (8S)-3',8-Cyclo-7,8-dihydroguanosine 5'-triphosphate + 5'-Deoxyadenosine + L-Methionine + Acceptor (R09394, EC 4.1.99.22). Catalysed by GTP 3',8-cyclase: moaA (G4V39_06595).
  (8S)-3',8-Cyclo-7,8-dihydroguanosine 5'-triphosphate <=> Precursor Z. (8S)-3',8-Cyclo-7,8-dihydroguanosine 5'-triphosphate + H2O <=> Precursor Z + Diphosphate (R11372, EC 4.6.1.17). Catalysed by cyclic pyranopterin monophosphate synthase: moaC (G4V39_07395).
  Adenylated molybdopterin <=> Molybdoenzyme molybdenum cofactor. Adenylated molybdopterin + Molybdate <=> Molybdoenzyme molybdenum cofactor + AMP + H2O (R09735, EC 2.10.1.1). Catalysed by molybdopterin molybdotransferase: G4V39_01880, G4V39_01900.
  8-Amino-7-(carboxyamino)nonanoate <=> Dethiobiotin. 8-Amino-7-(carboxyamino)nonanoate + ATP <=> Dethiobiotin + ADP + Orthophosphate (R12934, EC 6.3.3.3). Catalysed by dethiobiotin synthetase: bioD.
  L-Glutamate + L-Cysteine <=> gamma-L-Glutamyl-L-cysteine. ATP + L-Glutamate + L-Cysteine <=> ADP + Orthophosphate + gamma-L-Glutamyl-L-cysteine (R00894, EC 6.3.2.2). Catalysed by glutamate---cysteine ligase / carboxylate-amine ligase: G4V39_05735.
  UDP-2-acetamido-2-deoxy-alpha-D-ribo-hex-3-uluronate <=> UDP-2-acetamido-3-amino-2,3-dideoxy-alpha-D-glucuronate. UDP-2-acetamido-2-deoxy-alpha-D-ribo-hex-3-uluronate + L-Glutamate <=> UDP-2-acetamido-3-amino-2,3-dideoxy-alpha-D-glucuronate + 2-Oxoglutarate (R10141, EC 2.6.1.98). Catalysed by UDP-2-acetamido-2-deoxy-ribo-hexuluronate aminotransferase: G4V39_06450.
  GDP-mannose <=> GDP-4-dehydro-6-deoxy-D-mannose. GDP-mannose <=> GDP-4-dehydro-6-deoxy-D-mannose + H2O (R00888, EC 4.2.1.47). Catalysed by GDPmannose 4,6-dehydratase: gmd (G4V39_08795).
  1D-myo-Inositol 3-phosphate <=> myo-Inositol. 1D-myo-Inositol 3-phosphate + H2O <=> myo-Inositol + Orthophosphate (R01187, EC 3.1.3.25). Catalysed by myo-inositol-1(or 4)-monophosphatase: G4V39_04220.
  Adenylyl sulfate <=> 3'-Phosphoadenylyl sulfate. ATP + Adenylyl sulfate <=> ADP + 3'-Phosphoadenylyl sulfate (R00509, EC 2.7.1.25). Catalysed by adenylylsulfate kinase: cysC (G4V39_02915).
  1-Acyl-sn-glycerol 3-phosphate <=> Phosphatidate. Phosphatidate + CoA <=> 1-Acyl-sn-glycerol 3-phosphate + Acyl-CoA (R02241, EC 2.3.1.51). Catalysed by 1-acyl-sn-glycerol-3-phosphate acyltransferase: G4V39_02605.
  (S)-1-Pyrroline-5-carboxylate <=> L-Proline. L-Proline + NAD+ <=> (S)-1-Pyrroline-5-carboxylate + NADH + H+ (R01248, EC 1.5.1.2). Catalysed by pyrroline-5-carboxylate reductase: proC.
  N-Acetylmuramate <=> N-Acetylmuramic acid alpha-1-phosphate. N-Acetylmuramate + ATP <=> N-Acetylmuramic acid alpha-1-phosphate + ADP (R11024, EC 2.7.1.221). Catalysed by N-acetylmuramate 1-kinase: G4V39_07225.
  3-Phospho-D-glycerate <=> 3-Phosphonooxypyruvate. 3-Phospho-D-glycerate + NAD+ <=> 3-Phosphonooxypyruvate + NADH + H+ (R01513, EC 1.1.1.95). Catalysed by D-3-phosphoglycerate dehydrogenase / 2-oxoglutarate reductase: G4V39_05910.
  Chorismate <=> Prephenate (R01715, EC 5.4.99.5). Catalysed by chorismate mutase / prephenate dehydratase: pheA (G4V39_01170).
  Prephenate <=> Phenylpyruvate. Prephenate <=> Phenylpyruvate + H2O + CO2 (R01373, EC 4.2.1.51). Catalysed by chorismate mutase / prephenate dehydratase: pheA.
  Phenylpyruvate <=> L-Phenylalanine. L-Phenylalanine + 2-Oxoglutarate <=> Phenylpyruvate + L-Glutamate (R00694, EC 2.6.1.1, 2.6.1.9). Catalysed by aspartate aminotransferase: G4V39_01855; histidinol-phosphate aminotransferase: G4V39_10850; aspartate aminotransferase: G4V39_09045.
  alpha-D-Glucose 6-phosphate <=> D-Glucose 1-phosphate. D-Glucose 1-phosphate <=> alpha-D-Glucose 6-phosphate (R00959, EC 5.4.2.2). Catalysed by phosphomannomutase / phosphoglucomutase: G4V39_08570.
  L-Arogenate <=> L-Phenylalanine. L-Arogenate <=> L-Phenylalanine + H2O + CO2 (R00691, EC 4.2.1.51). Catalysed by chorismate mutase / prephenate dehydratase: pheA.
  CO <=> Acetyl-CoA. Acetyl-CoA + Tetrahydrosarcinapterin <=> CoA + 5-Methyl-H4SPT + CO (R10219). Catalysed by acetyl-CoA decarbonylase/synthase, CODH/ACS complex subunit gamma: G4V39_01650.
  Hexadecanoic acid <=> Palmitoyl-CoA. ATP + Hexadecanoic acid + CoA <=> AMP + Palmitoyl-CoA + Diphosphate (R01280, EC 6.2.1.3). Catalysed by long-chain-fatty-acid---CoA ligase: G4V39_04890.
  Ubiquinone + NADH + H+ => Ubiquinol + NAD+. Ubiquinone + NADH + H+ + 4 H+ <=> Ubiquinol + NAD+ + 4 H+ (R11945, EC 7.1.1.2). Catalysed by NADH-quinone oxidoreductase subunit A: G4V39_00205, G4V39_08930; NADH-quinone oxidoreductase subunit B: G4V39_00210, G4V39_08935; NADH-quinone oxidoreductase subunit C: G4V39_00215, G4V39_08940; NADH-quinone oxidoreductase subunit D: G4V39_00220, G4V39_08945; NADH-quinone oxidoreductase subunit H: nuoH (G4V39_00225), nuoH (G4V39_08950); NADH-quinone oxidoreductase subunit I: G4V39_00230, nuoI (G4V39_08955); NADH-quinone oxidoreductase subunit J: G4V39_00235, G4V39_08960; NADH-quinone oxidoreductase subunit K: nuoK (G4V39_00240), nuoK (G4V39_08965); NADH-quinone oxidoreductase subunit L: nuoL (G4V39_00245), nuoL (G4V39_08970); NADH-quinone oxidoreductase subunit M: G4V39_00250, G4V39_08975; NADH-quinone oxidoreductase subunit N: G4V39_00255, G4V39_08980.
  D-Ribose 5-phosphate <=> 5-Phospho-alpha-D-ribose 1-diphosphate. ATP + D-Ribose 5-phosphate <=> AMP + 5-Phospho-alpha-D-ribose 1-diphosphate (R01049, EC 2.7.6.1). Catalysed by ribose-phosphate pyrophosphokinase: G4V39_08895.
  Plastoquinol + Oxidized plastocyanin => Plastoquinone + Reduced plastocyanin. Plastoquinol + 2 Oxidized plastocyanin + 2 H+ <=> Plastoquinone + 2 Reduced plastocyanin + 4 H+ (R03817, EC 7.1.1.6). Catalysed by cytochrome b6-f complex iron-sulfur subunit: G4V39_05185.
  Malonyl-[acyl-carrier protein] + Hexadecanoyl-[acp] <=> 3-Oxostearoyl-[acp]. Hexadecanoyl-[acp] + Malonyl-[acyl-carrier protein] <=> 3-Oxostearoyl-[acp] + Acyl-carrier protein + CO2 (R07762, EC 2.3.1.179). Catalysed by 3-oxoacyl-[acyl-carrier-protein] synthase II: fabF.
  3-Oxostearoyl-[acp] <=> (3R)-3-Hydroxyoctadecanoyl-[acyl-carrier protein]. 3-Oxostearoyl-[acp] + NADPH + H+ <=> (3R)-3-Hydroxyoctadecanoyl-[acyl-carrier protein] + NADP+ (R07763, EC 1.1.1.100). Catalysed by 3-oxoacyl-[acyl-carrier protein] reductase: fabG.
  (3R)-3-Hydroxyoctadecanoyl-[acyl-carrier protein] <=> (2E)-Octadecenoyl-[acp]. (3R)-3-Hydroxyoctadecanoyl-[acyl-carrier protein] <=> (2E)-Octadecenoyl-[acp] + H2O (R07764, EC 2.3.1.-, 4.2.1.-). Catalysed by 3-hydroxyacyl-[acyl-carrier-protein] dehydratase: fabZ.
  CoA <=> Acyl-carrier protein. CoA + Apo-[acyl-carrier protein] <=> Adenosine 3',5'-bisphosphate + Acyl-carrier protein (R01625, EC 2.7.8.7). Catalysed by holo-[acyl-carrier protein] synthase: G4V39_10215.
  Pantetheine 4'-phosphate <=> Dephospho-CoA. Dephospho-CoA + H2O <=> Pantetheine 4'-phosphate + AMP (R03036, EC 3.6.1.9). Catalysed by nucleoside triphosphate diphosphatase: mazG (G4V39_00600).
  L-Glutamate <=> L-Glutamine. L-Glutamine + H2O <=> L-Glutamate + Ammonia (R00256, EC 3.5.1.2, 6.3.5.5). Catalysed by carbamoyl-phosphate synthase large subunit: carB; carbamoyl-phosphate synthase small subunit: carA; phosphoribosylformylglycinamidine synthase subunit PurQ / glutaminase: G4V39_02545.
  L-Glutamate <=> D-Glutamate (R00260, EC 5.1.1.3). Catalysed by glutamate racemase: G4V39_08065.
  (4R)-4-Hydroxy-2-oxoglutarate <=> L-erythro-4-Hydroxyglutamate. L-erythro-4-Hydroxyglutamate + 2-Oxoglutarate <=> (4R)-4-Hydroxy-2-oxoglutarate + L-Glutamate (R05052, EC 2.6.1.1). Catalysed by aspartate aminotransferase: G4V39_01855; aspartate aminotransferase: G4V39_09045.
  Glyoxylate <=> Glycolate. Glycolate + Acceptor <=> Glyoxylate + Reduced acceptor (R00476, EC 1.1.99.14). Catalysed by glycolate dehydrogenase FAD-linked subunit: G4V39_09255; glycolate dehydrogenase iron-sulfur subunit: G4V39_03545.
  Ammonia <=> Hydroxylamine. Ammonia + NAD+ + H2O <=> Hydroxylamine + NADH + H+ (R00143, EC 1.7.99.1). Catalysed by hydroxylamine reductase: hcp (G4V39_10855).
  Acetate <=> Acetyl-CoA. ATP + Acetate + CoA <=> ADP + Acetyl-CoA + Orthophosphate (R00229, EC 6.2.1.13). Catalysed by acetate---CoA ligase (ADP-forming): G4V39_05930.
  Acetate <=> Acetyl adenylate. ATP + Acetate <=> Diphosphate + Acetyl adenylate (R00316, EC 6.2.1.1). Catalysed by acetyl-CoA synthetase: acs.
  Acetyl adenylate <=> Acetyl-CoA. Acetyl adenylate + CoA <=> AMP + Acetyl-CoA (R00236, EC 6.2.1.1). Catalysed by acetyl-CoA synthetase: acs.
  alpha-D-Ribose 1,2-cyclic phosphate 5-phosphate <=> D-Ribose 1,5-bisphosphate. alpha-D-Ribose 1,2-cyclic phosphate 5-phosphate + H2O <=> D-Ribose 1,5-bisphosphate (R10205, EC 3.1.4.55). Catalysed by phosphoribosyl 1,2-cyclic phosphate phosphodiesterase: G4V39_07300.
  Acetyl phosphate <=> Acetate. Acetyl phosphate + H2O <=> Acetate + Orthophosphate (R00317, EC 3.6.1.7). Catalysed by acylphosphatase: G4V39_05355.
  L-Cysteate <=> 3-Sulfopyruvate. L-Cysteate + 2-Oxoglutarate <=> 3-Sulfopyruvate + L-Glutamate (R02433, EC 2.6.1.1). Catalysed by aspartate aminotransferase: G4V39_01855; aspartate aminotransferase: G4V39_09045.
  D-Alanine <=> D-Alanyl-D-alanine. ATP + 2 D-Alanine <=> ADP + Orthophosphate + D-Alanyl-D-alanine (R01150, EC 6.3.2.4). Catalysed by D-alanine-D-alanine ligase: G4V39_09240.
  3-Sulfinylpyruvate <=> 3-Sulfino-L-alanine. 3-Sulfino-L-alanine + 2-Oxoglutarate <=> 3-Sulfinylpyruvate + L-Glutamate (R02619, EC 2.6.1.1). Catalysed by aspartate aminotransferase: G4V39_01855; aspartate aminotransferase: G4V39_09045.
  L-Cysteine + [Enzyme]-cysteine <=> [Enzyme]-S-sulfanylcysteine. [Enzyme]-cysteine + L-Cysteine <=> [Enzyme]-S-sulfanylcysteine + L-Alanine (R07460, EC 2.8.1.7). Catalysed by cysteine desulfurase: G4V39_05275, G4V39_06455.
  Mercaptopyruvate <=> L-Cysteine. L-Cysteine + 2-Oxoglutarate <=> Mercaptopyruvate + Glutamate (R00896, EC 2.6.1.1). Catalysed by aspartate aminotransferase: G4V39_01855; aspartate aminotransferase: G4V39_09045.
  Phosphoenolpyruvate <=> Pyruvate. Nucleoside triphosphate + Pyruvate <=> NDP + Phosphoenolpyruvate (R02320, EC 2.7.1.40). Catalysed by pyruvate kinase: pyk.
  Oxaloacetate <=> L-Aspartate. L-Aspartate + H2O + Oxygen <=> Oxaloacetate + Ammonia + Hydrogen peroxide (R00357, EC 1.4.3.16). Catalysed by L-aspartate oxidase: nadB.
  L-Threonine O-3-phosphate <=> D-1-Aminopropan-2-ol O-phosphate. L-Threonine O-3-phosphate <=> D-1-Aminopropan-2-ol O-phosphate + CO2 (R06530, EC 4.1.1.81). Catalysed by threonine-phosphate decarboxylase: G4V39_01195.
  D-Glutamate <=> D-Glutamine. D-Glutamine + H2O <=> D-Glutamate + Ammonia (R01579, EC 3.5.1.2). Catalysed by phosphoribosylformylglycinamidine synthase subunit PurQ / glutaminase: G4V39_02545.
  5'-Methylthioadenosine <=> 5'-S-Methyl-5'-thioinosine. 5'-Methylthioadenosine + H2O <=> 5'-S-Methyl-5'-thioinosine + Ammonia (R09660, EC 3.5.4.31). Catalysed by 5-methylthioadenosine/S-adenosylhomocysteine deaminase: G4V39_07445.
  L-Phenylalanine <=> 2-Phenylacetamide. L-Phenylalanine + Oxygen <=> 2-Phenylacetamide + CO2 (R00698, EC 1.11.1.21). Catalysed by catalase-peroxidase: katG (G4V39_02235).
  4-Coumaryl alcohol <=> p-Hydroxyphenyl lignin (R04007, EC 1.11.1.21). Catalysed by catalase-peroxidase: katG.
  Coniferyl alcohol <=> Guaiacyl lignin (R02596, EC 1.11.1.21). Catalysed by catalase-peroxidase: katG.
  Sinapyl alcohol <=> Syringyl lignin (R03919, EC 1.11.1.21). Catalysed by catalase-peroxidase: katG.
  GTP <=> GMP. GTP + H2O <=> GMP + Diphosphate (R00426, EC 3.6.1.9). Catalysed by nucleoside triphosphate diphosphatase: mazG.
  GTP <=> Guanosine 3'-diphosphate 5'-triphosphate. ATP + GTP <=> AMP + Guanosine 3'-diphosphate 5'-triphosphate (R00429, EC 2.7.6.5). Catalysed by GTP diphosphokinase / guanosine-3',5'-bis(diphosphate) 3'-diphosphatase: G4V39_03665.
  Guanosine 3'-diphosphate 5'-triphosphate <=> Guanosine 3',5'-bis(diphosphate). Guanosine 3'-diphosphate 5'-triphosphate + H2O <=> Guanosine 3',5'-bis(diphosphate) + Orthophosphate (R03409, EC 3.6.1.11, 3.6.1.40). Catalysed by exopolyphosphatase / guanosine-5'-triphosphate,3'-diphosphate pyrophosphatase: G4V39_10830.
  Guanosine 3',5'-bis(diphosphate) <=> GDP. Guanosine 3',5'-bis(diphosphate) + H2O <=> GDP + Diphosphate (R00336, EC 3.1.7.2). Catalysed by GTP diphosphokinase / guanosine-3',5'-bis(diphosphate) 3'-diphosphatase: G4V39_03665.
  GDP <=> GTP. GTP + Pyruvate <=> GDP + Phosphoenolpyruvate (R00430, EC 2.7.1.40). Catalysed by pyruvate kinase: pyk.
  Guanine <=> GMP. GMP + Diphosphate <=> Guanine + 5-Phospho-alpha-D-ribose 1-diphosphate (R01229, EC 2.4.2.8). Catalysed by hypoxanthine phosphoribosyltransferase: hpt (G4V39_09485).
  Xanthine <=> Xanthosine 5'-phosphate. Xanthosine 5'-phosphate + Diphosphate <=> Xanthine + 5-Phospho-alpha-D-ribose 1-diphosphate (R02142, EC 2.4.2.8). Catalysed by hypoxanthine phosphoribosyltransferase: hpt.
  Xanthosine 5'-phosphate <=> Xanthosine. Xanthosine 5'-phosphate + H2O <=> Xanthosine + Orthophosphate (R02719, EC 3.1.3.5). Catalysed by 5'-nucleotidase: G4V39_03540; 5'/3'-nucleotidase: surE.
  Xanthosine <=> Xanthine. Xanthosine + Orthophosphate <=> Xanthine + alpha-D-Ribose 1-phosphate (R02297, EC 2.4.2.1). Catalysed by purine-nucleoside phosphorylase: G4V39_07440.
  dGTP <=> dGMP. dGTP + H2O <=> dGMP + Diphosphate (R01855, EC 3.6.1.-). Catalysed by XTP/dITP diphosphohydrolase: G4V39_10555.
  dGTP <=> Deoxyguanosine. dGTP + H2O <=> Deoxyguanosine + Triphosphate (R01856, EC 3.1.5.1). Catalysed by dGTPase: G4V39_01550, G4V39_06560.
  Deoxyguanosine <=> dGMP. dGMP + H2O <=> Deoxyguanosine + Orthophosphate (R01968, EC 3.1.3.5). Catalysed by 5'-nucleotidase: G4V39_03540; 5'/3'-nucleotidase: surE.
  Deoxyguanosine <=> Guanine. Deoxyguanosine + Orthophosphate <=> Guanine + 2-Deoxy-D-ribose 1-phosphate (R01969, EC 2.4.2.1). Catalysed by purine-nucleoside phosphorylase: G4V39_07440.
  GTP <=> dGTP. GTP + Formate <=> dGTP + CO2 + H2O (R11633, EC 1.1.98.6). Catalysed by ribonucleoside-triphosphate reductase (formate): nrdD (G4V39_04280).
  Folinic acid <=> 5,10-Methenyltetrahydrofolate. ATP + Folinic acid + H+ <=> ADP + Orthophosphate + 5,10-Methenyltetrahydrofolate (R02301, EC 6.3.3.2). Catalysed by 5-formyltetrahydrofolate cyclo-ligase: G4V39_05240.
  Tetrahydrofolate <=> 10-Formyltetrahydrofolate. L-Methionyl-tRNA + 10-Formyltetrahydrofolate <=> Tetrahydrofolate + N-Formylmethionyl-tRNA (R03940, EC 2.1.2.9). Catalysed by methionyl-tRNA formyltransferase: G4V39_06940.
  L-Methionine <=> Methanethiol. O-Acetyl-L-homoserine + Methanethiol <=> L-Methionine + Acetate (R00651, EC 2.5.1.49). Catalysed by O-acetylhomoserine (thiol)-lyase: G4V39_05850.
  Hydrogen sulfide <=> Thiosulfate. Thiosulfate + Menaquinol <=> Sulfite + Hydrogen sulfide + Menaquinone (R10149, EC 1.8.5.5). Catalysed by thiosulfate reductase / polysulfide reductase chain A: G4V39_07125, G4V39_08920.
  Adenylyl sulfate <=> P1,P4-Bis(5'-adenosyl)tetraphosphate. Adenylyl sulfate + ATP <=> Sulfate + P1,P4-Bis(5'-adenosyl)tetraphosphate (R01618, EC 2.7.7.53). Catalysed by ATP adenylyltransferase: G4V39_06615.
  Adenosine <=> Adenine. Adenosine + Orthophosphate <=> Adenine + alpha-D-Ribose 1-phosphate (R01561, EC 2.4.2.1). Catalysed by purine-nucleoside phosphorylase: G4V39_07440; purine-nucleoside/S-methyl-5'-thioadenosine phosphorylase / adenosine deaminase: G4V39_10620.
  P1,P4-Bis(5'-adenosyl)tetraphosphate <=> ADP. ADP + ATP <=> Orthophosphate + P1,P4-Bis(5'-adenosyl)tetraphosphate (R00126, EC 2.7.7.53). Catalysed by ATP adenylyltransferase: G4V39_06615.
  ATP <=> AMP. ATP + H2O <=> AMP + Diphosphate (R00087, EC 3.6.1.9). Catalysed by nucleoside triphosphate diphosphatase: mazG.
  3',5'-Cyclic AMP <=> AMP. 3',5'-Cyclic AMP + H2O <=> AMP (R00191, EC 3.1.4.53). Catalysed by 3',5'-cyclic-AMP phosphodiesterase: G4V39_02755.
  dATP <=> dADP. dATP + Pyruvate <=> dADP + Phosphoenolpyruvate (R01138, EC 2.7.1.40). Catalysed by pyruvate kinase: pyk.
  dADP <=> dAMP. ATP + dAMP <=> ADP + dADP (R01547, EC 2.7.4.3). Catalysed by adenylate kinase: G4V39_00330, G4V39_03040.
  dAMP <=> Deoxyadenosine. dAMP + H2O <=> Deoxyadenosine + Orthophosphate (R02088, EC 3.1.3.5). Catalysed by 5'-nucleotidase: G4V39_03540; 5'/3'-nucleotidase: surE.
  Deoxyadenosine <=> Adenine. Deoxyadenosine + Orthophosphate <=> Adenine + 2-Deoxy-D-ribose 1-phosphate (R02557, EC 2.4.2.1). Catalysed by purine-nucleoside phosphorylase: G4V39_07440.
  ATP <=> dATP. ATP + Formate <=> dATP + CO2 + H2O (R11634, EC 1.1.98.6). Catalysed by ribonucleoside-triphosphate reductase (formate): nrdD.
  Cob(I)yrinate a,c diamide <=> Adenosyl cobyrinate a,c diamide. Cob(I)yrinate a,c diamide + ATP <=> Adenosyl cobyrinate a,c diamide + Triphosphate (R05220, EC 2.5.1.17). Catalysed by cob(I)alamin adenosyltransferase: cobO.
  Hypoxanthine <=> Deoxyinosine. Deoxyinosine + Orthophosphate <=> Hypoxanthine + 2-Deoxy-D-ribose 1-phosphate (R02748, EC 2.4.2.1). Catalysed by purine-nucleoside phosphorylase: G4V39_07440.
  IMP <=> Hypoxanthine. IMP + Diphosphate <=> Hypoxanthine + 5-Phospho-alpha-D-ribose 1-diphosphate (R01132, EC 2.4.2.8). Catalysed by hypoxanthine phosphoribosyltransferase: hpt.
  Dimethylallyl diphosphate <=> tRNA containing 6-isopentenyladenosine. Dimethylallyl diphosphate + tRNA adenine <=> Diphosphate + tRNA containing 6-isopentenyladenosine (R01122, EC 2.5.1.75). Catalysed by tRNA dimethylallyltransferase: miaA (G4V39_03520).
  3-Methyl-2-oxobutanoic acid <=> L-Valine. L-Valine + Pyruvate <=> 3-Methyl-2-oxobutanoic acid + L-Alanine (R01215, EC 2.6.1.66). Catalysed by alanine-synthesizing transaminase: G4V39_05940.
  2-Oxobutanoate <=> Propanoyl-CoA. 2 Oxidized ferredoxin + 2-Oxobutanoate + CoA <=> 2 Reduced ferredoxin + Propanoyl-CoA + CO2 + 2 H+ (R01199, EC 1.2.7.1). Catalysed by pyruvate ferredoxin oxidoreductase alpha subunit: porA; pyruvate ferredoxin oxidoreductase beta subunit: G4V39_08385; pyruvate ferredoxin oxidoreductase delta subunit: G4V39_08375; pyruvate ferredoxin oxidoreductase gamma subunit: G4V39_08370.
  D-Fructose 1-phosphate <=> Glycerone phosphate. D-Fructose 1-phosphate <=> Glycerone phosphate + D-Glyceraldehyde (R02568, EC 4.1.2.13). Catalysed by fructose 1,6-bisphosphate aldolase/phosphatase: G4V39_04895; fructose-bisphosphate aldolase, class I: G4V39_04905.
  D-Mannose <=> D-Mannose 6-phosphate. Protein N(pi)-phospho-L-histidine + D-Mannose <=> Protein histidine + D-Mannose 6-phosphate (R02630, EC 2.7.1.191). Catalysed by mannose PTS system EIIA component: G4V39_08280.
  beta-D-Glucose <=> beta-D-Glucose 6-phosphate. ATP + beta-D-Glucose <=> ADP + beta-D-Glucose 6-phosphate (R01600, EC 2.7.1.2). Catalysed by glucokinase: glk.
  CTP <=> CMP. CTP + H2O <=> CMP + Diphosphate (R00515, EC 3.6.1.9, 3.6.1.-). Catalysed by nucleoside triphosphate diphosphatase: mazG; nucleoside triphosphate pyrophosphatase: G4V39_00460.
  CMP <=> Cytidine. CMP + H2O <=> Cytidine + Orthophosphate (R00511, EC 3.1.3.5). Catalysed by 5'-nucleotidase: G4V39_03540; 5'/3'-nucleotidase: surE.
  CDP <=> CMP. ATP + CMP <=> ADP + CDP (R00512, EC 2.7.4.25). Catalysed by CMP/dCMP kinase: G4V39_10845.
  dUDP <=> dUMP. ATP + dUMP <=> ADP + dUDP (R02098, EC 2.7.4.9). Catalysed by dTMP kinase: tmk.
  dUMP <=> dCMP. dCMP + H2O <=> dUMP + Ammonia (R01663, EC 3.5.4.12). Catalysed by dCMP deaminase: G4V39_07920.
  dUTP <=> UTP. UTP + Formate <=> dUTP + CO2 + H2O (R11635, EC 1.1.98.6). Catalysed by ribonucleoside-triphosphate reductase (formate): nrdD.
  CTP <=> dCTP. CTP + Formate <=> dCTP + CO2 + H2O (R11636, EC 1.1.98.6). Catalysed by ribonucleoside-triphosphate reductase (formate): nrdD.
  L-Lysine <=> (3S)-3,6-Diaminohexanoate (R00461, EC 5.4.3.2). Catalysed by lysine 2,3-aminomutase: G4V39_04930, G4V39_09320.
  L-Serine <=> 5,10-Methylenetetrahydromethanopterin. L-Serine + 5,6,7,8-Tetrahydromethanopterin <=> 5,10-Methylenetetrahydromethanopterin + Glycine + H2O (R09099, EC 2.1.2.1). Catalysed by glycine hydroxymethyltransferase: G4V39_07915.
  N-Acetyl-D-glucosamine <=> N-Acetyl-alpha-D-glucosamine 1-phosphate. N-Acetyl-D-glucosamine + ATP <=> N-Acetyl-alpha-D-glucosamine 1-phosphate + ADP (R08968, EC 2.7.1.162, 2.7.1.-). Catalysed by N-acetylmuramate 1-kinase: G4V39_07225.
  Chitobiose <=> N-Acetyl-D-glucosamine. Chitobiose + H2O <=> 2 N-Acetyl-D-glucosamine (R00022, EC 3.2.1.52). Catalysed by beta-N-acetylhexosaminidase: nagZ (G4V39_06430).
  Protoporphyrin <=> Magnesium protoporphyrin. ATP + Protoporphyrin + Magnesium cation + H2O <=> ADP + Orthophosphate + Magnesium protoporphyrin + 2 H+ (R03877, EC 6.6.1.1). Catalysed by magnesium chelatase subunit D: G4V39_04015; magnesium chelatase subunit I: G4V39_04020.
  Hydroxyproline <=> L-1-Pyrroline-3-hydroxy-5-carboxylate. Hydroxyproline + NAD+ <=> L-1-Pyrroline-3-hydroxy-5-carboxylate + NADH + H+ (R03291, EC 1.5.1.2). Catalysed by pyrroline-5-carboxylate reductase: proC.
  Hydroxyproline <=> L-1-Pyrroline-3-hydroxy-5-carboxylate. Hydroxyproline + NADP+ <=> L-1-Pyrroline-3-hydroxy-5-carboxylate + NADPH + H+ (R03293, EC 1.5.1.2). Catalysed by pyrroline-5-carboxylate reductase: proC.
  alpha-D-Ribose 1-phosphate <=> D-Ribose 5-phosphate (R01057, EC 5.4.2.2). Catalysed by phosphomannomutase / phosphoglucomutase: G4V39_08570.

The pathway described above: Metabolic pathways - Thermosulfuriphilus ammonigenes
KEGG pathway tav01100
